One subsystem of SRR9275250.asm1 (Gibbons-Lab/2021_microbiome_course_data), a genome-scale metabolic model of an organism or community that the file does not name: 4 reactions and 3 genes.
The model file names no subsystems; reactions are grouped by the subsystem or pathway that their identifiers have in BiGG, VMH, KEGG or MetaCyc, so a group may be only a fragment of its pathway.

- Deamino-NAD+ + H2O → AMP + 2 H+ + Nicotinate D-ribonucleotide in the cytosol. Deamino-NAD+ nucleotidohydrolase (EC 3.6.1.22, 3.6.1.9), encoded by k141_32_5.
- H2O + Nicotinate D-ribonucleotide → Nicotinate D-ribonucleoside + Phosphate in the cytosol. 5'-nucleotidase (EC 3.1.3.-, 3.1.3.5), encoded by k141_28_146.
- ATP + Deamino-NAD+ + L-Glutamine + H2O → AMP + L-Glutamate + H+ + NAD+ + Diphosphate in the cytosol. Nicotinate-mononucleotide adenylyltransferase (EC 6.3.5.1), encoded by k141_5_12.
- H2O + NMN → Phosphate + N Ribosylnicotinamide in the cytosol. Nicotinamide ribonucleotide phosphohydrolase (EC 3.1.3.-, 3.1.3.5), encoded by k141_28_146.

Subsystem: NAD Metabolism